One subsystem of EMBL GEMs Butyrivibrio proteoclasticus P6B7, a genome-scale metabolic model of Butyrivibrio proteoclasticus P6B7: 4 reactions.
The model file names no subsystems; reactions are grouped by the subsystem or pathway that their identifiers have in BiGG, VMH, KEGG or MetaCyc, so a group may be only a fragment of its pathway.

reaction | equation | compartment | EC | gene rule | PMID
3 Hydroxyacyl ACPCoA Transacylase | (R)-3-Hydroxydecanoyl-[acyl-carrier protein] + Coenzyme A <-> Acyl carrier protein + (R)-Hydroxydecanoyl-CoA | cytosol | - | - | -
3 Hydroxyacyl ACPCoA Transacylase | (R)-3-Hydroxydodecanoyl-[acyl-carrier protein] + Coenzyme A <-> Acyl carrier protein + (R)-3-Hydroxydodecanoyl-CoA | cytosol | - | - | -
R  Hydroxyacyl CoANADP oxidoreductase | 3-Oxododecanoyl-CoA + H+ + Nicotinamide adenine dinucleotide phosphate - reduced <-> Nicotinamide adenine dinucleotide phosphate + (R)-3-Hydroxydodecanoyl-CoA | cytosol | - | - | -
3R  3 Hydroxyacyl CoANADP oxidoreductase | 3-Oxodecanoyl-CoA + H+ + Nicotinamide adenine dinucleotide phosphate - reduced <-> Nicotinamide adenine dinucleotide phosphate + (R)-Hydroxydecanoyl-CoA | cytosol | 1.1.1.36 | - | -

Subsystem: PHAs Metabolism